# Cardiolipin Biosynthesis CL(18:0/22:5(7Z,10Z,13Z,16Z,19Z)/18:1(9Z)/22:5(4Z,7Z,10Z,13Z,16Z)) (SMP0069803, PW070817)

Organism: Mus musculus
Category: Metabolic
Propagated by homology from PW029223

## Reactions and transport
1. NADH + Dihydroxyacetone phosphate + Hydrogen Ion => NAD + Glycerol 3-phosphate; enzyme: Glycerol-3-phosphate dehydrogenase [NAD(+)], cytoplasmic (Gpd1)
2. Stearoyl-CoA + Glycerol 3-phosphate => Coenzyme A + LPA(18:0/0:0); enzyme: Glycerol-3-phosphate acyltransferase 1, mitochondrial (Gpam)
3. Clupanodonoyl-CoA + LPA(18:0/0:0) => Coenzyme A + PA(18:0/22:5(7Z,10Z,13Z,16Z,19Z)); enzyme: 1-acyl-sn-glycerol-3-phosphate acyltransferase epsilon (Agpat5)
4. Transport: PA(18:0/22:5(7Z,10Z,13Z,16Z,19Z)) [Mitochondrial Outer Membrane] => PA(18:0/22:5(7Z,10Z,13Z,16Z,19Z)) [Mitochondrial Inner Membrane]
5. PA(18:0/22:5(7Z,10Z,13Z,16Z,19Z)) + Cytidine triphosphate => CDP-DG(18:0/22:5(7Z,10Z,13Z,16Z,19Z)) + Pyrophosphate; enzyme: Phosphatidate cytidylyltransferase 2 (Cds2); EC 2.7.7.41
6. CDP-DG(18:0/22:5(7Z,10Z,13Z,16Z,19Z)) + Glycerol 3-phosphate => Cytidine monophosphate + PGP(18:0/22:5(7Z,10Z,13Z,16Z,19Z)); enzyme: CDP-diacylglycerol--glycerol-3-phosphate 3-phosphatidyltransferase, mitochondrial (Pgs1); EC 2.7.8.5
7. Water + PGP(18:0/22:5(7Z,10Z,13Z,16Z,19Z)) => PG(18:0/22:5(7Z,10Z,13Z,16Z,19Z)) + Phosphate; enzyme: Phosphatidylglycerophosphatase and protein-tyrosine phosphatase 1 (Ptpmt1)
8. PG(18:0/22:5(7Z,10Z,13Z,16Z,19Z)) + CDP-DG(18:1(9Z)/22:5(4Z,7Z,10Z,13Z,16Z)) => Cytidine monophosphate + CL(18:0/22:5(7Z,10Z,13Z,16Z,19Z)/18:1(9Z)/22:5(4Z,7Z,10Z,13Z,16Z)); enzyme: Cardiolipin synthase (CMP-forming) (Crls1)

## Linked pathways
Glycolysis via Dihydroxyacetone phosphate

## Proteins
Glycerol-3-phosphate acyltransferase 1, mitochondrial (Gpam, Q61586); Phosphatidylglycerophosphatase and protein-tyrosine phosphatase 1 (Ptpmt1, Q66GT5); CDP-diacylglycerol--glycerol-3-phosphate 3-phosphatidyltransferase, mitochondrial (Pgs1, Q8BHF7); Phosphatidate cytidylyltransferase 2 (Cds2, Q99L43); 1-acyl-sn-glycerol-3-phosphate acyltransferase epsilon (Agpat5, Q9D1E8); Cardiolipin synthase (CMP-forming) (Crls1, Q80ZM8); Glycerol-3-phosphate dehydrogenase [NAD(+)], cytoplasmic (Gpd1, P13707)

## Metabolites
CDP-DG(18:0/22:5(7Z,10Z,13Z,16Z,19Z)); CDP-DG(18:1(9Z)/22:5(4Z,7Z,10Z,13Z,16Z)); CL(18:0/22:5(7Z,10Z,13Z,16Z,19Z)/18:1(9Z)/22:5(4Z,7Z,10Z,13Z,16Z)); Clupanodonoyl-CoA; Coenzyme A; Cytidine monophosphate; Cytidine triphosphate; Dihydroxyacetone phosphate; Glycerol 3-phosphate; Hydrogen Ion; LPA(18:0/0:0); NAD; NADH; PA(18:0/22:5(7Z,10Z,13Z,16Z,19Z)); PG(18:0/22:5(7Z,10Z,13Z,16Z,19Z)); PGP(18:0/22:5(7Z,10Z,13Z,16Z,19Z)); Phosphate; Pyrophosphate; Stearoyl-CoA; Water

## Summary
Cardiolipin (CL) is an important component of the inner mitochondrial membrane where it constitutes about 20% of the total lipid composition. It is essential for the optimal function of numerous enzymes that are involved in mitochondrial energy metabolism (Wikipedia). Cardiolipin biosynthesis occurs mainly in the mitochondria, but there also exists an alternative synthesis route for CDP-diacylglycerol that takes place in the endoplasmic reticulum. This second route may supplement this pathway. All membrane-localized enzymes are coloured dark green in the image. First, dihydroxyacetone phosphate (or glycerone phosphate) from glycolysis is used by the cytosolic enzyme glycerol-3-phosphate dehydrogenase [NAD(+)] to synthesize sn-glycerol 3-phosphate. Second, the mitochondrial outer membrane enzyme glycerol-3-phosphate acyltransferase esterifies an acyl-group to the sn-1 position of sn-glycerol 3-phosphate to form 1-acyl-sn-glycerol 3-phosphate (lysophosphatidic acid or LPA). Third, the enzyme 1-acyl-sn-glycerol-3-phosphate acyltransferase converts LPA into phosphatidic acid (PA or 1,2-diacyl-sn-glycerol 3-phosphate) by esterifying an acyl-group to the sn-2 position of the glycerol backbone. PA is then transferred to the inner mitochondrial membrane to continue cardiolipin synthesis. Fourth, magnesium-dependent phosphatidate cytidylyltransferase catalyzes the conversion of PA into CDP-diacylglycerol. Fifth, CDP-diacylglycerol--glycerol-3-phosphate 3-phosphatidyltransferase synthesizes phosphatidylglycerophosphate (PGP). Sixth, phosphatidylglycerophosphatase and protein-tyrosine phosphatase dephosphorylates PGP to form phosphatidylglycerol (PG). Last, cardiolipin synthase catalyzes the synthesis of cardiolipin by transferring a phosphatidyl group from a second CDP-diacylglycerol to PG. It requires a divalent metal cation cofactor.

## References
PMID 22409430